phaeogem Thalassiosira pseudonana: diphthamide biosynthesis II (eukaryotes)
Organism: Thalassiosira pseudonana
4 reactions and 6 genes.

1. RXN-11371
   S-adenosyl-L-methionine + an L-histidine-[translation elongation factor 2] => a 2-[(3S)-3-amino-3-carboxypropyl]-L-histidine-[translation elongation factor 2] + S-methyl-5'-thioadenosine + H+  (cytosol)
   Genes: (THAPSDRAFT_23679) or (THAPSDRAFT_33476) or (THAPSDRAFT_32788)

2. RXN-15775
   4 S-adenosyl-L-methionine + a 2-[(3S)-3-amino-3-carboxypropyl]-L-histidine-[translation elongation factor 2] => 3 H+ + a diphthine methyl ester-[translation elongation factor 2] + 4 S-adenosyl-L-homocysteine  (cytosol)
   Genes: THAPSDRAFT_20788

3. RXN-15776
   a diphthine methyl ester-[translation elongation factor 2] + H2O => a diphthine-[translation elongation factor 2] + methanol + H+  (cytosol)
   Genes: THAPSDRAFT_24785

4. diphthamide synthase (DIPHTINE--AMMONIA-LIGASE-RXN)
   a diphthine-[translation elongation factor 2] + ammonium + ATP => a diphthamide-[translation elongation factor 2] + H+ + AMP + diphosphate  (cytosol)
   Genes: THAPSDRAFT_36273

Genes: THAPSDRAFT_36273, THAPSDRAFT_23679, THAPSDRAFT_33476, THAPSDRAFT_32788, THAPSDRAFT_20788, THAPSDRAFT_24785